Terpenoid backbone biosynthesis in Escherichia coli EC4402
Subsystem of AGORA2 Escherichia coli EC4402, a genome-scale metabolic model of Escherichia coli EC4402, version 2.01. It holds 20 reactions and 17 genes.

1. 1-deoxy-D-xylulose 5-phosphate synthase, EC 4.1.3.37
   Glyceraldehyde 3-phosphate + H+ + Pyruvate → CO2 + 1-deoxy-D-xylulose 5-phosphate  (cytosol)
   Genes: 1005530.3.559.peg

2. 1-deoxy-D-xylulose reductoisomerase, reversible, EC 1.1.1.267
   1-deoxy-D-xylulose 5-phosphate + H+ + NADPH ⇌ 2-C-methyl-D-erythritol 4-phosphate + NADP+  (cytosol)
   Genes: ECEC4402_RS01505 or WP_000811924.1

3. 2-C-methyl-D-erythritol 4-phosphate cytidylyltransferase, EC 2.7.7.60
   2-C-methyl-D-erythritol 4-phosphate + CTP + H+ → 4-(cytidine 5-diphospho)-2-C-methyl-D-erythritol + Diphosphate  (cytosol)
   Genes: WP_000246158.1 or ECEC4402_RS19550

4. 4-(cytidine 5-diphospho)-2-C-methyl-D-erythritol kinase, EC 2.7.1.148
   4-(cytidine 5-diphospho)-2-C-methyl-D-erythritol + ATP → 2-phospho-4-(cytidine 5-diphospho)-2-C-methyl-D-erythritol + ADP + H+  (cytosol)
   Genes: ECEC4402_RS09320

5. 2-C-methyl-D-erythritol 2,4-cyclodiphosphate synthase, EC 4.6.1.12
   2-phospho-4-(cytidine 5-diphospho)-2-C-methyl-D-erythritol → 2-C-methyl-D-erythritol 2,4-cyclodiphosphate + CMP  (cytosol)
   Genes: WP_001219242.1 or ECEC4402_RS19545

6. 2C-methyl-D-erythritol 2,4 cyclodiphosphate dehydratase, EC 1.17.7.1
   2-C-methyl-D-erythritol 2,4-cyclodiphosphate + NADH → 1-hydroxy-2-methyl-2-(E)-butenyl 4-diphosphate + H2O + NAD+  (cytosol)
   Genes: ECEC4402_RS18405

7. 1-hydroxy-2-methyl-2-(E)-butenyl 4-diphosphate reductase (dmpp), EC 1.17.1.2
   1-hydroxy-2-methyl-2-(E)-butenyl 4-diphosphate + H+ + NADH → Dimethylallyl diphosphate + H2O + NAD+  (cytosol)
   Genes: ECEC4402_RS00765 or WP_001166395.1

8. Dimethylallyl-diphosphate:aspulvinone-E dimethylallyltransferase
   Aspulvinone E + 2 Dimethylallyl diphosphate ⇌ Aspulvinone H + 2 Diphosphate  (cytosol)
   Genes: ECEC4402_RS26915

9. 4-hydroxy-3-methylbut-2-enyl diphosphate reductase (NADP), reversible, EC 1.17.1.2
   1-hydroxy-2-methyl-2-(E)-butenyl 4-diphosphate + H+ + NADPH ⇌ Dimethylallyl diphosphate + H2O + NADP+  (cytosol)
   Genes: ECEC4402_RS00765 or WP_001166395.1

10. dimethylallyl-diphosphate:leachianone-G 2-dimethylallyltransferase
   Dimethylallyl diphosphate + Leachianone G ⇌ Diphosphate + Sophoraflavanone G  (cytosol)
   Genes: ECEC4402_RS27680

11. dimethylallyl-diphosphate:naringenin 8-dimethylallyltransferase
   Dimethylallyl diphosphate + Naringenin ⇌ Flavaprenin + Diphosphate  (cytosol)
   Genes: ECEC4402_RS26300

12. 1-hydroxy-2-methyl-2-(E)-butenyl 4-diphosphate reductase (ipdp), EC 1.17.1.2
   1-hydroxy-2-methyl-2-(E)-butenyl 4-diphosphate + H+ + NADH → H2O + Isopentenyl diphosphate + NAD+  (cytosol)
   Genes: WP_001166395.1 or ECEC4402_RS00765

13. geranylgeranyltranstransferase, EC 2.5.1.81
   2-trans,6-trans,10-trans-geranylgeranyl diphosphate(3-) + Isopentenyl diphosphate → all-trans-Pentaprenyl diphosphate + Diphosphate  (cytosol)
   Genes: WP_001047341.1 or ECEC4402_RS22005

14. trans-pentaprenyltranstransferase, EC 2.5.1.90
   Isopentenyl diphosphate + all-trans-Pentaprenyl diphosphate → all-trans-Hexaprenyl diphosphate + Diphosphate  (cytosol)
   Genes: WP_001047341.1 or ECEC4402_RS22005

15. trans-hexaprenyltranstransferase, EC 2.5.1.30
   all-trans-Hexaprenyl diphosphate + Isopentenyl diphosphate → all-trans-Heptaprenyl diphosphate + Diphosphate  (cytosol)
   Genes: ECEC4402_RS22005 or WP_001047341.1

16. all-trans-Heptaprenyltransferase, EC 2.5.1.90
   all-trans-Heptaprenyl diphosphate + Isopentenyl diphosphate → all-trans-Octaprenyl diphosphate + Diphosphate  (cytosol)
   Genes: ECEC4402_RS22005 or WP_001047341.1

17. prenyl transferase, EC 2.5.1.30
   Farnesyl diphosphate + 4 Isopentenyl diphosphate → all-trans-Heptaprenyl diphosphate + 4 Diphosphate  (cytosol)

18. isopentenyl-diphosphateNAD(P)+ oxidoreductase, EC 1.17.1.2
   1-hydroxy-2-methyl-2-(E)-butenyl 4-diphosphate + H+ + NADPH → H2O + Isopentenyl diphosphate + NADP+  (cytosol)
   Genes: WP_001166395.1 or ECEC4402_RS00765

19. S-prenyl-L-cysteine:oxygen oxidoreductase
   H2O + O2 + Prenyl-L-cysteine → L-cysteine + Hydrogen peroxide + Prenal  (cytosol)
   Genes: WP_001301936.1

20. solanesyl-diphosphate:4-hydroxybenzoate nonaprenyltransferase
   4-hydroxybenzoate + all-trans-Nonaprenyl diphosphate; solanesyl diphosphate ⇌ Nonaprenyl-4-hydroxybenzoate + Diphosphate  (cytosol)
   Genes: ECEC4402_RS26915